Transport, Outer Membrane in an organism or community that the file does not name
Subsystem of 1114_or_mb1_mdr_rdr_dp_mb2_lib_bz_fix (JorgeAEP/JorgeEspejel_MasterThesis), a genome-scale metabolic model of an organism or community that the file does not name. It holds 35 reactions.
The model file names no subsystems; reactions are grouped by the subsystem or pathway that their identifiers have in BiGG, VMH, KEGG or MetaCyc, so a group may be only a fragment of its pathway.

1. 1,4-alpha-D-glucan transport via diffusion (extracellular to periplasm) irreversible (14GLUCANtexi), EC 2.4.1.161
   1,4-alpha-D-glucan [extracellular space] → 1,4-alpha-D-glucan [periplasm]

2. 6 acetylthiohexanoic acid transport via diffusion  extracellular to periplasm (6ATHAtexi)
   6 acetylthiohexanoic acid [extracellular space] → 6 acetylthiohexanoic acid [periplasm]

3. Adenosine transport via diffusion (extracellular to periplasm) (ADNtex)
   Adenosine [extracellular space] ⇌ Adenosine [periplasm]

4. L Alaninylhistidine transport via diffusion  extracellular to periplasm (ALAHIStex)
   L alaninylhistidine [extracellular space] ⇌ L alaninylhistidine [periplasm]

5. L Alaninylleucine transport via diffusion  extracellular to periplasm (ALALEUtex)
   L alaninylleucine [extracellular space] ⇌ L alaninylleucine [periplasm]

6. L Alaninylthreonine transport via diffusion  extracellular to periplasm (ALATHRtex)
   L alaninylthreonine [extracellular space] ⇌ L alaninylthreonine [periplasm]

7. L Alaninyltryptophan transport via diffusion  extracellular to periplasm (ALATRPtex)
   L alaninyltryptophan [extracellular space] ⇌ L alaninyltryptophan [periplasm]

8. L Carnosine transport via diffusion  extracellular to periplasm (CARNtex)
   L-Carnosine [extracellular space] ⇌ L-Carnosine [periplasm]

9. Co transport via diffusion (extracellular to periplasm) (COt_1)
   Carbon monoxide [extracellular space] ⇌ Carbon monoxide [periplasm]
   Genes: none (spontaneous)

10. Deoxyadenosine transport via diffusion (extracellular to periplasm) (DADNtex)
   Deoxyadenosine [extracellular space] ⇌ Deoxyadenosine [periplasm]

11. Deoxycytidine transport via diffusion (extracellular to periplasm) (DCYTtex)
   Deoxycytidine [extracellular space] ⇌ Deoxycytidine [periplasm]

12. Dimethyl sulfone transport via diffusion  extracellular to periplasm (DMSO2tex)
   Dimethyl sulfone [extracellular space] ⇌ Dimethyl sulfone [periplasm]

13. Deoxyuridine transport via diffusion (extracellular to periplasm) (DURItex)
   Deoxyuridine [extracellular space] ⇌ Deoxyuridine [periplasm]

14. Ferric-dicitrate transport via ton system (extracellular) (FE3DCITtonex)
   Fe(III)dicitrate [extracellular space] + H+ [periplasm] → Fe(III)dicitrate [periplasm] + H+ [cytosol]

15. L Glycinylglutamine transport via diffusion  extracellular to periplasm (GLYGLNtex)
   L glycinylglutamine [extracellular space] ⇌ L glycinylglutamine [periplasm]

16. L Histidinylglycine transport via diffusion  extracellular to periplasm (GLYGLUtex)
   L glycinylglutamate [extracellular space] ⇌ L glycinylglutamate [periplasm]

17. L Glycinylglycine transport via diffusion  extracellular to periplasm (GLYGLYtex)
   Glycylglycine [extracellular space] ⇌ Glycylglycine [periplasm]

18. L Glycinylmethionine transport via diffusion  extracellular to periplasm (GLYMETtex)
   L Glycinylmethionine [extracellular space] ⇌ L Glycinylmethionine [periplasm]

19. L GlyPhe transport via diffusion  extracellular to periplasm (GLYPHEtex)
   Glycylphenylalanine [extracellular space] ⇌ Glycylphenylalanine [periplasm]

20. L Glycinylserine transport via diffusion  extracellular to periplasm (GLYSERtex)
   L glycinylserine [extracellular space] ⇌ L glycinylserine [periplasm]

21. S 3 Hydroxyacetylthio acid transport diffusion C40  extracellularperiplasm (HAT40tex)
   3 Hydroxy 4 acetylthiobutanoic acid [periplasm] ⇌ 3 Hydroxy 4 acetylthiobutanoic acid [extracellular space]

22. L Histidinylglycine transport via diffusion  extracellular to periplasm (HISGLYtex)
   L histidinylglycine [extracellular space] ⇌ L histidinylglycine [periplasm]

23. L Histidinylhistidine transport via diffusion  extracellular to periplasm (HISHIStex)
   L histidinylhistidine [extracellular space] ⇌ L histidinylhistidine [periplasm]

24. Indole 3 acetate transport  exterior (IND3ACtex)
   Indole 3 acetate [periplasm] ⇌ Indole 3 acetate [extracellular space]

25. Inosine transport via diffusion (extracellular to periplasm) (INStex)
   Inosine [extracellular space] ⇌ Inosine [periplasm]

26. Leucylleucine transport via diffusion  extracellular to periplasm (LEULEUtex)
   Leucylleucine [extracellular space] ⇌ Leucylleucine [periplasm]

27. Linoleic acid  n C182  transport periplasm (LNLCtexi)
   Linoleic acid (all cis C18:2) n-6 [extracellular space] → Linoleic acid (all cis C18:2) n-6 [periplasm]

28. Pentasulfonate transport via diffusion  extracellular to periplasm (PENTSOtex)
   Pentanesulfonate [extracellular space] ⇌ Pentanesulfonate [periplasm]

29. 1  Phenyldecanoic acid transport via diffusion  extracellular to periplasm (PHEDCAtexi)
   10 Phenyldecanoic acid [extracellular space] → 10 Phenyldecanoic acid [periplasm]

30. Heme ton dependend transport system  extracellular to periplasm (PHEMEtonex)
   H+ [periplasm] + Protoheme [extracellular space] → H+ [cytosol] + Protoheme [periplasm]

31. 9 Phenylnonanoic acid transport via diffusion  extracellular to periplasm (PHENONAtexi)
   9 Phenylnonanoic acid [extracellular space] → 9 Phenylnonanoic acid [periplasm]

32. 6E  Octadec 6 enoic acid transport via facilitated irreversible diffusion  extracellular to periplasm (PTSLAtexi)
   Petroselaidic acid [extracellular space] → Petroselaidic acid [periplasm]

33. R 3 Hydroxy acid transport diffusion C90  extracellular to periplasm (RHA90tex)
   3 hydroxynonanoic acid [periplasm] ⇌ 3 hydroxynonanoic acid [extracellular space]

34. Salmochelin S4 Fe III transport via ton system extracellular (SALCHS4FEtonex)
   H+ [periplasm] + Salmochelin-S4-Fe-III [extracellular space] → H+ [cytosol] + Salmochelin-S4-Fe-III [periplasm]

35. Uridine transport via diffusion (extracellular to periplasm) (URItex)
   Uridine [extracellular space] ⇌ Uridine [periplasm]